1,3-dimethylbenzene degradation to 3-methylbenzoate in an organism or community that the file does not name
Subsystem of filtered-Reactions.tbl (DriesClose/Validation-PaRMMoSaHN), a genome-scale metabolic model of an organism or community that the file does not name. It holds 6 reactions and 1 gene.

1. 4-hydroxybenzaldehyde:NAD+ oxidoreductase, EC 1.2.1.28
   H2O + NAD + p-Hydroxybenzaldehyde ⇌ 2 H+ + NADH + 4-Hydroxybenzoate  (cytosol)
   KEGG R01293; MetaNetX MNXR105209

2. Benzaldehyde:NAD+ oxidoreductase, EC 1.2.1.28
   H2O + NAD + Benzaldehyde ⇌ 2 H+ + NADH + Benzoate  (cytosol)
   Genes: EGBHEG_12345
   KEGG R01419, R01486; MetaNetX MNXR96365

3. p-Methylbenzaldehyde:NADP+ oxidoreductase, EC 1.2.1.7
   H2O + NADP + p-Tolualdehyde ⇌ 2 H+ + NADPH + Toluate  (cytosol)
   Genes: EGBHEG_12345
   KEGG R05289; MetaNetX MNXR109459

4. rxn03934, EC 1.2.1.7
   H2O + NADP + o-Tolualdehyde ⇌ 2 H+ + NADPH + o-Toluate  (cytosol)
   Genes: EGBHEG_12345
   KEGG R05663; MetaNetX MNXR109745

5. rxn03935, EC 1.2.1.7
   H2O + NADP + m-Tolualdehyde ⇌ 2 H+ + NADPH + m-toluate  (cytosol)
   Genes: EGBHEG_12345
   KEGG R05664; MetaNetX MNXR109746

6. 3-hydroxybenzaldehyde:NAD+ oxidoreductase, EC 1.2.1.28
   H2O + NAD + 3-Hydroxybenzaldehyde ⇌ 2 H+ + NADH + 3-Hydroxybenzoate  (cytosol)
   KEGG R07667; MetaNetX MNXR111262